AGORA2 Escherichia coli KTE79: Aminosugar metabolism
Organism: Escherichia coli KTE79
19 reactions and 29 genes.

reaction | equation | compartment | EC | gene rule | PMID
UDPglucosamine 4-epimerase | UDP-glucosamine ⇌ UDP-galactosamine | cytosol | - | A1UU_RS08980 or WP_001265443.1 | -
Hexokinase (D-Glucosamine:ATP) | ATP + D-Glucosamine → ADP + D-Glucosamine 6-phosphate + H+ | cytosol | 2.7.1.1, 2.7.1.8 | WP_001208138.1 or A1UU_RS02050 | -
Glucosamine-6-Phosphate Deaminase | D-Glucosamine 6-phosphate + H2O → D-Fructose 6-phosphate + Ammonium | cytosol | 3.5.99.6 | A1UU_RS09365 or WP_001237072.1 | -
Glutamine-Fructose-6-Phosphate Transaminase | D-Fructose 6-phosphate + L-glutamine → D-Glucosamine 6-phosphate + L-glutamate | cytosol | 2.6.1.16 | 1182686.3.1242.peg | -
Phosphoacetylglucosamine Mutase | N-acetyl-D-glucosamine 6-phosphate(2-) ⇌ N-Acetyl-D-glucosamine 1-phosphate | cytosol | 5.4.2.3 | WP_000816471.1 or WP_000090641.1 or A1UU_RS12730 | -
UDP-N-Acetylglucosamine Diphosphorylase | N-Acetyl-D-glucosamine 1-phosphate + H+ + UTP → Diphosphate + UDP-N-acetyl-alpha-D-glucosamine(2-) | cytosol | 2.7.7.23 | 1182686.3.1243_5_4.peg | -
UDP-N-acetylglucosamine 2-epimerase | UDP-N-acetyl-alpha-D-glucosamine(2-) ⇌ UDP-N-acetyl-D-mannosamine | cytosol | 5.1.3.14 | A1UU_RS15850 or WP_001577400.1 | -
UDP-N-acetyl-D-mannosamine oxidoreductase | H2O + 2 NAD+ + UDP-N-acetyl-D-mannosamine → 3 H+ + 2 NADH + UDP-N-acetyl-D-mannosaminouronate | cytosol | 1.1.1.336 | A1UU_RS15845 or WP_001590932.1 | -
UDP-N-acetyl-D-glucosamine 2-epimerase (Hydrolysis) | H2O + UDP-N-acetyl-alpha-D-glucosamine(2-) ⇌ N-acetyl-D-mannosamine + H+ + UDP | cytosol | 3.2.1.183, 5.1.3.14, 5.1.3.7 | A1UU_RS15850 or WP_001577400.1 | -
N-acetylneuraminate synthase | N-acetyl-D-mannosamine + H2O + Phosphoenolpyruvate → N-acetylneuraminate + phosphate | cytosol | 2.5.1.56, 4.1.3.19 | WP_001590658.1 | -
N-Acetylneuraminate lyase | N-acetylneuraminate → N-acetyl-D-mannosamine + Pyruvate | cytosol | 4.1.3.3 | (A1UU_RS18750 or WP_000224714.1) or (A1UU_RS18750 or WP_000224714.1) | -
N-Acetyl-D-Mannosamine Kinase | N-acetyl-D-mannosamine + ATP → N-acetyl-D-mannosamine 6-phosphate(2-) + ADP + H+ | cytosol | 2.7.1.60 | A1UU_RS18765 or WP_001559999.1 | -
N-Acetylneuraminate 9-Phosphate Pyruvate-Lyase (Pyruvate-Phosphorylating) | N-acetyl-D-mannosamine 6-phosphate(2-) + H2O + Phosphoenolpyruvate → N-Acetylneuraminate 9-phosphate + phosphate | cytosol | 2.5.1.57 | WP_001590658.1 | -
N-acetylmannosamine 6-phosphate epimerase | N-acetyl-D-mannosamine 6-phosphate(2-) ⇌ N-acetyl-D-glucosamine 6-phosphate(2-) | cytosol | 5.1.3.9 | A1UU_RS18760 | -
N-Acetylglucosamine-6-Phosphate Deacetylase | N-acetyl-D-glucosamine 6-phosphate(2-) + H2O → Acetate + D-Glucosamine 6-phosphate | cytosol | 3.5.1.25 | A1UU_RS09370 or WP_001590762.1 or WP_000271154.1 | -
N-Acetyl-D-mannosamine 6-phosphate hydrolase | N-acetyl-D-mannosamine + phosphate ⇌ N-acetyl-D-mannosamine 6-phosphate(2-) + H2O | cytosol | - | WP_001590243.1 | -
UDP-N-Acetylglucosamine 4-Epimerase | UDP-N-acetyl-alpha-D-glucosamine(2-) ⇌ UDP-N-acetyl-D-galactosamine(2-) | cytosol | 5.1.3.7 | A1UU_RS08980 or (WP_001265443.1 or A1UU_RS08980) | -
UDP-N-acetylglucosamine acyltransferase | (R)-3-Hydroxytetradecanoyl-[acyl-carrier protein] + UDP-N-acetyl-alpha-D-glucosamine(2-) ⇌ acyl carrier protein + UDP-3-O-(3-hydroxytetradecanoyl)-N-acetylglucosamine | cytosol | 2.3.1.129 | A1UU_RS11750 or WP_000565966.1 | -
UDP-N-acetylglucosamine 1-carboxyvinyltransferase (EC 2.5.1.7) | Phosphoenolpyruvate + UDP-N-acetyl-alpha-D-glucosamine(2-) ⇌ phosphate + UDP-N-acetyl-3-O-(1-carboxyvinyl)-D-glucosamine | cytosol | 2.5.1.7 | A1UU_RS18900 or WP_000357259.1 | -